A KEGG organism pathway
Organism: Methylobacterium sp. DM1 (Prokaryotes > Bacteria > Alphaproteobacteria > Methylobacterium)
The steps and any description are KEGG's general ones. This genome's genes are matched to them by orthology.
Only part of this genome's gene assignments is listed here.

## Reactions
- (3S,6R)-6-Isopropenyl-3-methyl-2-oxo-oxepanone => (5R)-6-Hydroxy-5-isopropenyl-2-methylhexanoate. (3S,6R)-6-Isopropenyl-3-methyl-2-oxo-oxepanone + H2O <=> (5R)-6-Hydroxy-5-isopropenyl-2-methylhexanoate (R06391, EC 3.1.1.83). Catalysed by epsilon-lactone hydrolase: C0214_05695, C0214_22910.
- (4R,7R)-4-Isopropenyl-7-methyl-2-oxo-oxepanone => (3R)-6-Hydroxy-3-isopropenyl-heptanoate. (4R,7R)-4-Isopropenyl-7-methyl-2-oxo-oxepanone + H2O <=> (3R)-6-Hydroxy-3-isopropenyl-heptanoate (R06390, EC 3.1.1.83). Catalysed by epsilon-lactone hydrolase: C0214_05695, C0214_22910.
- (3S,6S)-6-Isopropenyl-3-methyl-2-oxo-oxepanone => (5S)-6-Hydroxy-5-isopropenyl-2-methylhexanoate. (3S,6S)-6-Isopropenyl-3-methyl-2-oxo-oxepanone + H2O <=> (5S)-6-Hydroxy-5-isopropenyl-2-methylhexanoate (R06393, EC 3.1.1.83). Catalysed by epsilon-lactone hydrolase: C0214_05695, C0214_22910.
- (4S,7R)-4-Isopropenyl-7-methyl-2-oxo-oxepanone => (3S)-6-Hydroxy-3-isopropenyl-heptanoate. (4S,7R)-4-Isopropenyl-7-methyl-2-oxo-oxepanone + H2O <=> (3S)-6-Hydroxy-3-isopropenyl-heptanoate (R06392, EC 3.1.1.83). Catalysed by epsilon-lactone hydrolase: C0214_05695, C0214_22910.

Name of this pathway: Limonene and pinene degradation - Methylobacterium sp. DM1
KEGG pathway metd00903
Class: Metabolism > Metabolism of terpenoids and polyketides
